MetaCyc:L-aspartate biosynthesis in an organism or community that the file does not name
Subsystem of Model Exported from COBRA Toolbox (emilpaulitz/PCM), a genome-scale metabolic model of an organism or community that the file does not name. It holds 4 reactions and 2 genes.

1. L-Aspartate:2-oxoglutarate aminotransferase, EC 2.6.1.1
   alpha-Ketoglutarate, 2-Oxoglutarate + Aspartate + 0.0205439 prot_G00463 → Glutamate + Oxaloacetate  (chloroplast)
   Genes: ATAre_6_2G21880

2. L-Aspartate:2-oxoglutarate aminotransferase (reversible), EC 2.6.1.1
   Glutamate + Oxaloacetate + 0.0205439 prot_G00463 → alpha-Ketoglutarate, 2-Oxoglutarate + Aspartate  (chloroplast)
   Genes: ATAre_6_2G21880

3. L-Aspartate:2-oxoglutarate aminotransferase, EC 2.6.1.1
   alpha-Ketoglutarate, 2-Oxoglutarate + Aspartate + 0.0206248 prot_G00998 → Glutamate + Oxaloacetate  (chloroplast)
   Genes: ATAre_6_4G38950

4. L-Aspartate:2-oxoglutarate aminotransferase (reversible), EC 2.6.1.1
   Glutamate + Oxaloacetate + 0.0206248 prot_G00998 → alpha-Ketoglutarate, 2-Oxoglutarate + Aspartate  (chloroplast)
   Genes: ATAre_6_4G38950

Genes: ATAre_6_2G21880, ATAre_6_4G38950